Organism: Caenorhabditis elegans
Category: Metabolite Pathway / Metabolic

Reactions and transport
1. Ethanolamine + Adenosine triphosphate => Adenosine diphosphate + Hydrogen Ion + O-Phosphoethanolamine; enzyme: Putative choline kinase B3 (ckb-3); EC 2.7.1.82
2. Cytidine triphosphate + O-Phosphoethanolamine => CDP-Ethanolamine + Pyrophosphate; enzyme: Phosphocholine CYtidylylTransferase (pcyt-2.1); EC 2.7.7.14
3. CDP-Ethanolamine + DG(20:4(5Z,8Z,11Z,14Z)/20:4(8Z,11Z,14Z,17Z)/0:0) => Cytidine monophosphate + PE(20:4(5Z,8Z,11Z,14Z)/20:4(8Z,11Z,14Z,17Z)); enzyme: Choline/EthanolaminePhosphoTransferase (cept-1)
4. Transport: PE(20:4(5Z,8Z,11Z,14Z)/20:4(8Z,11Z,14Z,17Z)) [Endoplasmic Reticulum Membrane] => PE(20:4(5Z,8Z,11Z,14Z)/20:4(8Z,11Z,14Z,17Z)) [Mitochondrial Inner Membrane]
5. Transport: PS(20:4(5Z,8Z,11Z,14Z)/20:4(8Z,11Z,14Z,17Z)) [Endoplasmic Reticulum Membrane] => PS(20:4(5Z,8Z,11Z,14Z)/20:4(8Z,11Z,14Z,17Z)) [Mitochondrial Inner Membrane]
6. PS(20:4(5Z,8Z,11Z,14Z)/20:4(8Z,11Z,14Z,17Z)) => Carbon dioxide + PE(20:4(5Z,8Z,11Z,14Z)/20:4(8Z,11Z,14Z,17Z)); enzyme: Phosphatidylserine decarboxylase proenzyme, mitochondrial (psd-1)
7. L-Serine + PC(20:4(5Z,8Z,11Z,14Z)/20:4(8Z,11Z,14Z,17Z)) => Choline + PS(20:4(5Z,8Z,11Z,14Z)/20:4(8Z,11Z,14Z,17Z)); enzyme: PhosphatidylSerine SYnthase (pssy-1); EC 2.7.8.-
8. Choline + Adenosine triphosphate => Adenosine diphosphate + Phosphorylcholine; enzyme: Putative choline kinase B3 (ckb-3)
9. Cytidine triphosphate + Phosphorylcholine => CDP-Choline + Pyrophosphate; enzyme: Putative choline-phosphate cytidylyltransferase (pcyt-1); EC 2.7.7.15
10. DG(20:4(5Z,8Z,11Z,14Z)/20:4(8Z,11Z,14Z,17Z)/0:0) + CDP-Choline => Cytidine monophosphate + Hydrogen Ion + PC(20:4(5Z,8Z,11Z,14Z)/20:4(8Z,11Z,14Z,17Z)); enzyme: Choline/EthanolaminePhosphoTransferase (cept-1)

Proteins
PhosphatidylSerine SYnthase (pssy-1, Q09643); Phosphocholine CYtidylylTransferase (pcyt-2.1, X5LPX5); Putative choline-phosphate cytidylyltransferase (pcyt-1, P49583); Phosphatidylserine decarboxylase proenzyme, mitochondrial (psd-1, Q10949); Choline/EthanolaminePhosphoTransferase (cept-1, G5EC09); Putative choline kinase B3 (ckb-3, P46560)

Metabolites
Adenosine diphosphate; Adenosine triphosphate; CDP-Choline; CDP-Ethanolamine; Carbon dioxide; Choline; Cytidine monophosphate; Cytidine triphosphate; DG(20:4(5Z,8Z,11Z,14Z)/20:4(8Z,11Z,14Z,17Z)/0:0); Ethanolamine; Hydrogen Ion; L-Serine; O-Phosphoethanolamine; PC(20:4(5Z,8Z,11Z,14Z)/20:4(8Z,11Z,14Z,17Z)); PE(20:4(5Z,8Z,11Z,14Z)/20:4(8Z,11Z,14Z,17Z)); PS(20:4(5Z,8Z,11Z,14Z)/20:4(8Z,11Z,14Z,17Z)); Phosphorylcholine; Pyrophosphate

Summary
Phosphatidylcholines (PC) are a class of phospholipids that incorporate a phosphocholine headgroup into a diacylglycerol backbone. They are the most abundant phospholipid in eukaryotic cell membranes and has both structural and signalling roles. In eukaryotes, there exist two phosphatidylcholine biosynthesis pathways: the Kennedy pathway and the methylation pathway. The Kennedy pathway begins with the direct phosphorylation of free choline into phosphocholine followed by conversion into CDP-choline and subsequently phosphatidylcholine. It is the major synthesis route in animals. In the visualization, all enzymes that are dark green in colour are membrane-localized. The first reaction of the Kennedy pathway involves the cytosol-localized enzyme choline/ethanolamine kinase catalyzing the conversion of choline into phosphocholine. Second, choline-phosphate cytidylyltransferase, localized to the endoplasmic reticulum membrane, catalyzes the conversion of phosphocholine to CDP-choline. Last, choline/ethanolaminephosphotransferase catalyzes phosphatidylcholine biosynthesis from CDP-choline. It requires either magnesium or manganese ions as cofactors. A parallel Kennedy pathway forms phosphatidylethanolamine from ethanolamine. Phosphatidylethanolamines (PE) are a class of phospholipids that incorporate a phosphoric acid headgroup into a diacylglycerol backbone. They are the second most abundant phospholipid in eukaryotic cell membranes, and contrary to phosphatidylcholine, they are concentrated with phosphatidylserine in the cell membrane's inner leaflet. Phosphatidylethanolamine is also synthesized from phosphatidylserine at the mitochondrial inner membrane by phosphatidylserine decarboxylase. Phosphatidylserine, itself, is synthesized using a base-exchange reaction with phosphatidylcholine. This reaction is catalyzed by phosphatidylserine synthase which is located in the endoplasmic reticulum membrane.

References
PMID 28978773, PMID 26121959, PMID 9851916, PMID 12758145

Pathway: Phosphatidylcholine/Phosphatidylethanolamine Biosynthesis PC(20:4(5Z,8Z,11Z,14Z)/20:4(8Z,11Z,14Z,17Z)) | PE(20:4(5Z,8Z,11Z,14Z)/20:4(8Z,11Z,14Z,17Z)) (SMP0100270, PW101297)